# De Novo Triacylglycerol Biosynthesis TG(a-21:0/21:0/i-19:0) (SMP0038179, PW039083)

Organism: Homo sapiens
Category: Metabolic

## Reactions
1. NADH + Dihydroxyacetone phosphate + Hydrogen Ion => NAD + Glycerol 3-phosphate; enzyme: Glycerol-3-phosphate dehydrogenase [NAD(+)], cytoplasmic (GPD1)
2. Anteisoheneicosanoyl-CoA + Glycerol 3-phosphate => Coenzyme A + LPA(a-21:0/0:0); enzyme: Glycerol-3-phosphate acyltransferase 1, mitochondrial (GPAM)
3. Heneicosanoyl-CoA + LPA(a-21:0/0:0) => Coenzyme A + PA(a-21:0/21:0); enzyme: 1-acyl-sn-glycerol-3-phosphate acyltransferase alpha (AGPAT1)
4. PA(a-21:0/21:0) + Water => DG(a-21:0/21:0/0:0) + Phosphate; enzyme: Phosphatidate phosphatase LPIN1 (LPIN1)
5. Isononadecanoyl-CoA + DG(a-21:0/21:0/0:0) => Coenzyme A + TG(a-21:0/21:0/i-19:0); enzyme: Diacylglycerol O-acyltransferase 1 (DGAT1)

## Linked pathways
Glycolysis via Dihydroxyacetone phosphate

## Proteins
Glycerol-3-phosphate acyltransferase 1, mitochondrial (GPAM, Q9HCL2); Glycerol-3-phosphate dehydrogenase [NAD(+)], cytoplasmic (GPD1, P21695); 1-acyl-sn-glycerol-3-phosphate acyltransferase alpha (AGPAT1, Q99943); Diacylglycerol O-acyltransferase 1 (DGAT1, O75907); Phosphatidate phosphatase LPIN1 (LPIN1, Q14693)

## Metabolites
Anteisoheneicosanoyl-CoA; Coenzyme A; DG(a-21:0/21:0/0:0); Dihydroxyacetone phosphate; Glycerol 3-phosphate; Heneicosanoyl-CoA; Hydrogen Ion; Isononadecanoyl-CoA; LPA(a-21:0/0:0); NAD; NADH; PA(a-21:0/21:0); Phosphate; TG(a-21:0/21:0/i-19:0); Water

## Summary
A triglyceride (TG, triacylglycerol, TAG, or triacylglyceride) is an ester derived from glycerol and three fatty acids. Triglycerides are the main constituents of body fat in humans and other animals, as well as vegetable fat. They are also present in the blood to enable the bidirectional transference of adipose fat and blood glucose from the liver, and are a major component of human skin oils. (Wikipedia) De novo biosynthesis of triglycerides is also known as the phosphatidic acid pathway, and it is mainly associated with the liver and adipose tissue. All membrane-localized enzymes are coloured dark green in the image. First, dihydroxyacetone phosphate (or glycerone phosphate) from glycolysis is used by the cytosolic enzyme glycerol-3-phosphate dehydrogenase [NAD(+)] to synthesize sn-glycerol 3-phosphate. Second, the mitochondrial outer membrane enzyme glycerol-3-phosphate acyltransferase esterifies an acyl-group to the sn-1 position of sn-glycerol 3-phosphate to form 1-acyl-sn-glycerol 3-phosphate (lysophosphatidic acid or LPA). The next three steps are localized to the endoplasmic reticulum membrane. The enzyme 1-acyl-sn-glycerol-3-phosphate acyltransferase converts LPA into phosphatidic acid (1,2-diacyl-sn-glycerol 3-phosphate) by esterifying an acyl-group to the sn-2 position of the glycerol backbone. Next, magnesium-dependent phosphatidate phosphatase catalyzes the conversion of phosphatidic acid into diacylglycerol. Last, the enzyme diacylglycerol O-acyltransferase synthesizes triacylglycerol from diacylglycerol and a fatty acyl-CoA.

## References
PMID 18238778, PMID 21873652, PMID 16214399, PMID 8944226, PMID 24549054, PMID 7772607, PMID 14702039, PMID 17974005